One subsystem of IFFL_catalytic_stage2 (tkn-tub/bioelectrodynamics), a genome-scale metabolic model of an organism or community that the file does not name: 22 reactions.
The model file names no subsystems; reactions are grouped by the subsystem or pathway that their identifiers have in BiGG, VMH, KEGG or MetaCyc, so a group may be only a fragment of its pathway.

- N-Acetyl-D-Mannosamine + ATP → N-Acetyl-D-Mannosamine 6-Phosphate + ADP + H+ in the cytosol. N-Acetyl-D-Mannosamine Kinase (EC 2.7.1.60), no gene assigned.
- D-Glucosamine-6-Phosphate + H2O → D-Fructose 6-Phosphate + Ammonium in the cytosol. Glucosamine-6-Phosphate Deaminase (EC 3.5.99.6), no gene assigned.
- D-Mannose 6-Phosphate ⇌ D-Fructose 6-Phosphate in the cytosol. Mannose-6-Phosphate Isomerase (EC 5.3.1.8), no gene assigned.
- ATP + D-Mannose → ADP + H+ + D-Mannose 6-Phosphate in the cytosol. Hexokinase (D-Mannose:ATP) (EC 2.7.1.7), no gene assigned.
- D-Mannose 1-Phosphate ⇌ D-Mannose 6-Phosphate in the cytosol. Phosphomannomutase (EC 5.4.2.8), no gene assigned.
- ATP + D-Fructose → ADP + D-Fructose 6-Phosphate + H+ in the cytosol. Hexokinase (D-Fructose:ATP) (EC 2.7.1.1), no gene assigned.
- Uridine-5'-Diphosphate-Glucose ⇌ Uridine-5'-Diphosphate-D-Galactose in the cytosol. UDPglucose 4-Epimerase (EC 5.1.3.2), no gene assigned.
- (2R,3R,4S,5R,6R)-3,4,5-Trihydroxy-6-(Hydroxymethyl)Oxan-2-Yl Phosphate + Uridine-5'-Diphosphate-Glucose ⇌ D-Glucose 1-Phosphate + Uridine-5'-Diphosphate-D-Galactose in the cytosol. UDPglucose-Hexose-1-Phosphate Uridylyltransferase (EC 2.7.7.12), no gene assigned.
- D-Glucose 1-Phosphate ⇌ D-Glucose 6-Phosphate in the cytosol. Phosphoglucomutase (EC 5.4.2.2), no gene assigned.
- H+ + 3-Hydroxypyruvate + NADPH → D-Glycerate + NADP+ in the cytosol. Hydroxypyruvate Reductase (NADPH) (EC 1.1.1.79), no gene assigned.
- Methanol + NAD+ ⇌ Formaldehyde + H+ + NADH in the cytosol. Alcohol Dehydrogenase (Methanol) (EC 1.1.1.1), no gene assigned.
- ATP + 2-Deoxy-D-Ribose → 2-Deoxy-D-Ribose 5-Phosphate + ADP + H+ in the cytosol. Deoxyribokinase (EC 2.7.1.15), no gene assigned.
- 2-Deoxy-D-Ribose 5-Phosphate → Acetaldehyde + Glyceraldehyde 3-Phosphate in the cytosol. Deoxyribose-Phosphate Aldolase (EC 4.1.2.4), no gene assigned.
- Acetaldehyde + H2O + NAD+ → Acetate + 2 H+ + NADH in the cytosol. Aldehyde Dehydrogenase (Acetaldehyde, NAD) (EC 1.2.1.3), no gene assigned.
- Acetaldehyde + H2O + NADP+ → Acetate + 2 H+ + NADPH in the cytosol. Aldehyde Dehydrogenase (Acetaldehyde, NADP) (EC 1.2.1.4), no gene assigned.
- Alpha-D-Ribose 1-Phosphate ⇌ Alpha-D-Ribose 5-Phosphate in the cytosol. Phosphopentomutase (EC 5.4.2.7), no gene assigned.
- ATP + D-Ribose → ADP + H+ + Alpha-D-Ribose 5-Phosphate in the cytosol. Ribokinase (EC 2.7.1.15), no gene assigned.
- ATP + CoA + Phenylacetate → AMP + Phenylacetyl Coenzyme A + Diphosphate in the cytosol. Phenylacetate Coenzyme A Ligase (EC 6.2.1.30), no gene assigned.
- H2O + Oxaloacetate + Propanoyl Coenzyme A → 2-Methylcitrate + CoA + H+ in the cytosol. 2-Methylcitrate Synthase (EC 2.3.3.5), no gene assigned.
- H2O + (S)-Lactaldehyde + NAD+ → 2 H+ + (S)-Lactate + NADH in the cytosol. Lactaldehyde Dehydrogenase (EC 1.2.1.21), no gene assigned.
- H+ + (R)-Lactaldehyde + NADPH → (R)-Propane-1,2-Diol + NADP+ in the cytosol. Propane-1, 2-Diol:NADP+ 1-Oxidoreductase (EC 1.1.1.21), no gene assigned.
- H2O + Trehalose → 2 D-Glucose in the cytosol. Alpha, Alpha-Trehalase (EC 3.2.1.28), no gene assigned.

Subsystem: Alternate Carbon Metabolism